Organism: Mus musculus
Category: Metabolic
Propagated by homology from PW040140

Reactions among these elements
1. Dihydroxyacetone phosphate + NADH => Glycerol 3-phosphate + NAD; catalysed by Glycerol-3-phosphate dehydrogenase [NAD(+)], cytoplasmic (Gpd1)
2. Anteisopentacosanoyl-CoA + Glycerol 3-phosphate => Coenzyme A + LysoPA(a-25:0/0:0); catalysed by Glycerol-3-phosphate acyltransferase (Gpam)
3. LysoPA(a-25:0/0:0) + Anteisopentacosanoyl-CoA => Coenzyme A + PA(a-25:0/a-25:0); catalysed by 1-Acyl-sn-glycerol-3-phosphate acyltransferase (Agpat2)
4. PA(a-25:0/a-25:0) + Water => DG(a-25:0/a-25:0/0:0) + Phosphate; catalysed by Phosphatidate phosphatase (Lpin1)
5. DG(a-25:0/a-25:0/0:0) + Nonadecanoyl-CoA => TG(a-25:0/a-25:0/19:0) + Coenzyme A; catalysed by Diacylglycerol O-acyltransferase

Proteins
Glycerol-3-phosphate dehydrogenase [NAD(+)], cytoplasmic (Gpd1, P13707)

Metabolites
Anteisopentacosanoyl-CoA; Coenzyme A; DG(a-25:0/a-25:0/0:0); Dihydroxyacetone phosphate; Glycerol 3-phosphate; Hydrogen Ion; LysoPA(a-25:0/0:0); NAD; NADH; Nonadecanoyl-CoA; PA(a-25:0/a-25:0); Phosphate; TG(a-25:0/a-25:0/19:0); Water

Summary
A triglyceride (TG, triacylglycerol, TAG, or triacylglyceride) is an ester derived from glycerol and three fatty acids. Triglycerides are the main constituents of body fat in humans and other animals, as well as vegetable fat. They are also present in the blood to enable the bidirectional transference of adipose fat and blood glucose from the liver, and are a major component of human skin oils. (Wikipedia) De novo biosynthesis of triglycerides is also known as the phosphatidic acid pathway, and it is mainly associated with the liver and adipose tissue. All membrane-localized enzymes are coloured dark green in the image. First, dihydroxyacetone phosphate (or glycerone phosphate) from glycolysis is used by the cytosolic enzyme glycerol-3-phosphate dehydrogenase [NAD(+)] to synthesize sn-glycerol 3-phosphate. Second, the mitochondrial outer membrane enzyme glycerol-3-phosphate acyltransferase esterifies an acyl-group to the sn-1 position of sn-glycerol 3-phosphate to form 1-acyl-sn-glycerol 3-phosphate (lysophosphatidic acid or LPA). The next three steps are localized to the endoplasmic reticulum membrane. The enzyme 1-acyl-sn-glycerol-3-phosphate acyltransferase converts LPA into phosphatidic acid (1,2-diacyl-sn-glycerol 3-phosphate) by esterifying an acyl-group to the sn-2 position of the glycerol backbone. Next, magnesium-dependent phosphatidate phosphatase catalyzes the conversion of phosphatidic acid into diacylglycerol. Last, the enzyme diacylglycerol O-acyltransferase synthesizes triacylglycerol from diacylglycerol and a fatty acyl-CoA.

Pathway: De Novo Triacylglycerol Biosynthesis TG(a-25:0/a-25:0/19:0) (PW148710)